# Hexuronide and Hexuronate Degradation (SMP0428766)

Organism: Parabacteroides merdae ATCC 43184
Category: Metabolite Pathway / Metabolic
Propagated by homology from SMP0000854

## Summary
Beta-D-glucuronosides, D-glucuronate and D-fructuronate can be used as a source of carbon for E.coli. They are imported into E.coli's periplasmic space by membrane-associated protein (UidC/gusC), and are further imported into cytoplasm by hydrogen symporter. Beta-glucuronides undergoes hydrolysis by beta-D-glucuronidase to form D-glucuronate. D-glucuronate is isomerized by D-glucuronate isomerase to form D-fructuronate. D-fructuronate is further reduced to D-mannonate by D-mannonate oxidoreductase. D-mannonate dehydratase dehydrated to yield 2-dehydro-3-deoxy-D-gluconate. At this point, a common enzyme, 2-keto-3-deoxygluconokinase, phosphorylates 2-dehydro-3-deoxy-D-gluconate to yield 2-dehydro-3-deoxy-D-gluconate-6-phosphate. This product is then process by KHG/KDPG aldolase which in turn produces D-Glyceraldehyde 3-phosphate and Pyruvic Acid which then go into their respective sub pathways: glycolysis and pyruvate dehydrogenase. The pathway can also start from 3 other points: a hydrogen ion symporter (gluconate/fructuronate transporter GntP) of D-fructuronate, a hydrogen ion symporter (Hexuronate transporter) of aldehydo-D-galacturonate that spontaneously turns into D-tagaturonate. This compound can also be obtained by the reaction of aldehydo-L-galactonate with a NAD dependent l-galactonate oxidoreductase resulting in the release of NADH, hydrogen ion. Tagaturonate then undergoes an NADH-dependent reduction to D-altronate through an altronate oxidoreductase. D-altronate undergoes dehydration to yield 2-dehydro-3-deoxy-D-gluconate, the third and last point where the reaction can start from a hydrogen symporter of a 2-dehydro-3-deoy-D-gluconate.